Model Exported from COBRA Toolbox (emilpaulitz/PCM): Lipid metabolism: Glycerolipid metabolism
Organism: an organism or community that the file does not name
79 reactions and 72 genes.

- H2O + NAD+ + D-Glyceraldehyde <=> 2 H+ + Reduced nicotinamide adenine dinucleotide + D-Glycerate in the chloroplast. glyceraldehyde dehydrogenase (FAD-containing) (EC 1.2.99.8), encoded by COBRAProtein227 [Naga_100048g7] or COBRAProtein558 [Naga_102301g1] or COBRAProtein504 [Naga_100963g2] or COBRAProtein354 [Naga_100154g13] or COBRAProtein528 [Naga_101241g2]. KEGG R01752.
- H2O + Phosphatidate (18:2) => Orthophosphate + 1,2-Diacyl-sn-glycerol (C18:2) in the chloroplast. Phosphatidate phosphatase (n-C18 2) (EC 3.1.3.4), encoded by COBRAProtein197 [Naga_100038g41]. GAP FILL; No references. Neighboring reactions and Subcellular localization prediction methods and indicate that the reaction most likely takes place in the cytosol or chloroplast. Gene matches with C. reinhardtii were identified. Genes from C. reinhardtii.
- UDP-6-sulfoquinovose + 1,2-Diacyl-sn-glycerol (C18:2) => Uridine 5'-diphosphate + Sulfoquinovosyl diacylglycerol (C18:2) in the chloroplast. sulfoquinovosyltransferase  (n-C18 2) (EC 2.4.1.-), encoded by COBRAProtein83 [Naga_100010g28]. KEGG R06867.
- 25 Sulfoquinovosyl diacylglycerol (C16:0) + 2 Sulfoquinovosyl diacylglycerol (C16:1) + 3 Sulfoquinovosyl diacylglycerol (C18:1) + 3 Sulfoquinovosyl diacylglycerol (C18:2) + Sulfoquinovosyl diacylglycerol (C20:4) + 20 Sulfoquinovosyl diacylglycerol (C20:5) + Sulfoquinovosyl diacylglycerol (C14:0) + 4 Sulfoquinovosyl diacylglycerol (C22:6) + 14 Sulfoquinovosyl diacylglycerol (C18:0) + 27 Sulfoquinovosyl diacylglycerol (C18:3) => Chlamydomonas SQDG in the chloroplast. Chlamydomonas SQDG pool formation, no gene assigned. Closed in the default model.
- Chlamydomonas MGDG + 0.36 Chlamydomonas DGDG + 0.24 Chlamydomonas SQDG => Chlamydomonas chloroplast membrane lipid fraction in the chloroplast. Chlamydomonas chloroplast membrane lipid pool formation, no gene assigned. Closed in the default model.
- Chlamydomonas chloroplast membrane lipid fraction => Chloroplast membrane fraction in the chloroplast. Chlamydomonas membrane -> Chloroplast membrane fraction, no gene assigned. Closed in the default model.
- 1,2-Diacyl-sn-glycerol (C18:2) + UDP-D-galactose => H+ + Uridine 5'-diphosphate + 1,2-Diacyl-3-O-galactosyl-sn-glycerol (18:2) in the chloroplast. UDPgalactose 1,2-diacylglycerol 3-beta-D-galactosyltransferase (n-C18 2) (EC 2.4.1.46), encoded by COBRAProtein298 [Naga_100092g5]. KEGG R02691.
- 1,2-Diacyl-3-O-galactosyl-sn-glycerol (18:2) + UDP-D-galactose => H+ + Uridine 5'-diphosphate + Digalactosyl-diacylglycerol (C18:2) in the chloroplast. digalactosyldiacylglycerol synthase (n-C18 2) (EC 2.4.1.241), encoded by COBRAProtein81 [Naga_100010g107]. KEGG R04469.
- H2O + Phosphatidate (18:3) => Orthophosphate + 1,2-Diacyl-sn-glycerol (C18:3) in the chloroplast. Phosphatidate phosphatase (n-C18 3) (EC 3.1.3.4), encoded by COBRAProtein197 [Naga_100038g41]. GAP FILL; No references. Neighboring reactions and Subcellular localization prediction methods and indicate that the reaction most likely takes place in the cytosol or chloroplast. Gene matches with C. reinhardtii were identified. Genes from C. reinhardtii.
- 1,2-Diacyl-sn-glycerol (C18:3) + UDP-D-galactose => H+ + Uridine 5'-diphosphate + 1,2-Diacyl-3-O-galactosyl-sn-glycerol (18:3) in the chloroplast. UDPgalactose 1,2-diacylglycerol 3-beta-D-galactosyltransferase (n-C18 3) (EC 2.4.1.46), encoded by COBRAProtein769 [CHLREDRAFT_113664]. Closed in the default model.
- UDP-6-sulfoquinovose + 1,2-Diacyl-sn-glycerol (C18:3) => Uridine 5'-diphosphate + Sulfoquinovosyl diacylglycerol (C18:3) in the chloroplast. Sulfoquinovosyltransferase  (n-C18 3) (EC 2.4.1.-), encoded by COBRAProtein772 [CHLREDRAFT_116277] or COBRAProtein773 [CHLREDRAFT_121326]. Closed in the default model.
- H2O + Phosphatidate (20:4) => Orthophosphate + 1,2-Diacyl-sn-glycerol (C20:4) in the chloroplast. Phosphatidate phosphatase (n-C20 4) (EC 3.1.3.4), encoded by COBRAProtein197 [Naga_100038g41]. GAP FILL; No references. Neighboring reactions and Subcellular localization prediction methods and indicate that the reaction most likely takes place in the cytosol or chloroplast. Gene matches with C. reinhardtii were identified. Genes from C. reinhardtii.
- UDP-6-sulfoquinovose + 1,2-Diacyl-sn-glycerol (C20:4) => Uridine 5'-diphosphate + Sulfoquinovosyl diacylglycerol (C20:4) in the chloroplast. sulfoquinovosyltransferase  (n-C20 4) (EC 2.4.1.-), encoded by COBRAProtein83 [Naga_100010g28]. KEGG R06867.
- 1,2-Diacyl-sn-glycerol (C20:4) + UDP-D-galactose => H+ + Uridine 5'-diphosphate + 1,2-Diacyl-3-O-galactosyl-sn-glycerol (20:4) in the chloroplast. UDPgalactose 1,2-diacylglycerol 3-beta-D-galactosyltransferase (n-C20 4) (EC 2.4.1.46), encoded by COBRAProtein298 [Naga_100092g5]. KEGG R02691.
- 1,2-Diacyl-3-O-galactosyl-sn-glycerol (20:4) + UDP-D-galactose => H+ + Uridine 5'-diphosphate + Digalactosyl-diacylglycerol (C20:4) in the chloroplast. digalactosyldiacylglycerol synthase (n-C20 4) (EC 2.4.1.241), encoded by COBRAProtein81 [Naga_100010g107]. KEGG R04469.
- H2O + Phosphatidate (20:5) => Orthophosphate + 1,2-Diacyl-sn-glycerol (C20:5) in the chloroplast. Phosphatidate phosphatase (n-C20 5) (EC 3.1.3.4), encoded by COBRAProtein197 [Naga_100038g41]. GAP FILL; No references. Neighboring reactions and Subcellular localization prediction methods and indicate that the reaction most likely takes place in the cytosol or chloroplast. Gene matches with C. reinhardtii were identified. Genes from C. reinhardtii.
- UDP-6-sulfoquinovose + 1,2-Diacyl-sn-glycerol (C20:5) => Uridine 5'-diphosphate + Sulfoquinovosyl diacylglycerol (C20:5) in the chloroplast. sulfoquinovosyltransferase  (n-C20 5) (EC 2.4.1.-), encoded by COBRAProtein83 [Naga_100010g28]. KEGG R06867.
- 52 Sulfoquinovosyl diacylglycerol (C16:0) + 41 Sulfoquinovosyl diacylglycerol (C16:1) + Sulfoquinovosyl diacylglycerol (C20:5) + 6 Sulfoquinovosyl diacylglycerol (C14:0) => Nannochloropsis SQDG in the chloroplast. Nannochloropsis SQDG pool formation, no gene assigned.
- 0.27 Nannochloropsis MGDG + 0.25 Nannochloropsis DGDG + Nannochloropsis SQDG => Nannochloropsis chloroplast membrane lipid fraction in the chloroplast. Nannochloropsis chloroplast membrane lipid pool formation, no gene assigned.
- Nannochloropsis chloroplast membrane lipid fraction => Chloroplast membrane fraction in the chloroplast. Nannochloropsis membrane -> Chloroplast membrane fraction, no gene assigned.
- 14 Sulfoquinovosyl diacylglycerol (C16:0) + 31 Sulfoquinovosyl diacylglycerol (C16:1) + 6 Sulfoquinovosyl diacylglycerol (C18:1) + 31 Sulfoquinovosyl diacylglycerol (C20:5) + 12 Sulfoquinovosyl diacylglycerol (C14:0) + 4 Sulfoquinovosyl diacylglycerol (C22:6) + 2 Sulfoquinovosyl diacylglycerol (C18:0) => Phaeodactylum SQDG in the chloroplast. Phaeodactylum SQDG pool formation, no gene assigned. Closed in the default model.
- Phaeodactylum MGDG + 0.3 Phaeodactylum DGDG + 0.34 Phaeodactylum SQDG => Phaeodactylum chloroplast membrane lipid fraction in the chloroplast. Phaeodactylum chloroplast membrane lipid pool formation, no gene assigned. Closed in the default model.
- Phaeodactylum chloroplast membrane lipid fraction => Chloroplast membrane fraction in the chloroplast. Phaeodactylum membrane -> Chloroplast membrane fraction, no gene assigned. Closed in the default model.
- 1,2-Diacyl-sn-glycerol (C20:5) + UDP-D-galactose => H+ + Uridine 5'-diphosphate + 1,2-Diacyl-3-O-galactosyl-sn-glycerol (20:5) in the chloroplast. UDPgalactose 1,2-diacylglycerol 3-beta-D-galactosyltransferase (n-C20 5) (EC 2.4.1.46), encoded by COBRAProtein298 [Naga_100092g5]. KEGG R02691.
- 1,2-Diacyl-3-O-galactosyl-sn-glycerol (20:5) + UDP-D-galactose => H+ + Uridine 5'-diphosphate + Digalactosyl-diacylglycerol (C20:5) in the chloroplast. digalactosyldiacylglycerol synthase (n-C20 5) (EC 2.4.1.241), encoded by COBRAProtein81 [Naga_100010g107]. KEGG R04469.
- H+ + Cytidine 5'-triphosphate + Phosphatidate (18:2) => Diphosphate + CDP-diacylglycerol (n-c18:2) in the chloroplast. CDP-diacylglycerol synthetase (n-C18 2) (EC 2.7.7.41), encoded by COBRAProtein488 [Naga_100819g2] or COBRAProtein7 [Naga_100001g200] or COBRAProtein247 [Naga_100056g35] or COBRAProtein70 [Naga_100008g58] or COBRAProtein21 [Naga_100003g10]. KEGG R01799.
- H+ + Cytidine 5'-triphosphate + Phosphatidate (20:4) => Diphosphate + CDP-diacylglycerol (n-c20:4) in the chloroplast. CDP-diacylglycerol synthetase (n-C20 4) (EC 2.7.7.41), encoded by COBRAProtein488 [Naga_100819g2] or COBRAProtein7 [Naga_100001g200] or COBRAProtein247 [Naga_100056g35] or COBRAProtein70 [Naga_100008g58] or COBRAProtein21 [Naga_100003g10]. KEGG R01799.
- H+ + Cytidine 5'-triphosphate + Phosphatidate (20:5) => Diphosphate + CDP-diacylglycerol (n-c20:5) in the chloroplast. CDP-diacylglycerol synthetase (n-C20 5) (EC 2.7.7.41), encoded by COBRAProtein488 [Naga_100819g2] or COBRAProtein7 [Naga_100001g200] or COBRAProtein247 [Naga_100056g35] or COBRAProtein70 [Naga_100008g58] or COBRAProtein21 [Naga_100003g10]. KEGG R01799.
- myristoyl-CoA + sn-Glycerol 3-phosphate => CoA + 1-tetradecanoyl-sn-glycerol 3-phosphate in the chloroplast. glycerol-3-phosphate: acyl-coa acyltransferase C14:0 (EC 2.3.1.15), encoded by COBRAProtein317 [Naga_100106g21]. KEGG R00851.
- Myristoyl-[acp] + 1-tetradecanoyl-sn-glycerol 3-phosphate => Acyl-carrier protein + Phosphatidate (14:0) in the chloroplast. 1-acylglycerol-3-phosphate O-acyltransferase (n-C14:0) (EC 2.3.1.51), encoded by COBRAProtein355 [Naga_100154g3] or COBRAProtein557 [Naga_102294g1] or COBRAProtein125 [Naga_100015g9] or COBRAProtein498 [Naga_100904g1] or COBRAProtein64 [Naga_100007g86]. KEGG R09381.
- H2O + Phosphatidate (14:0) => Orthophosphate + 1,2-Diacyl-sn-glycerol (C14:0) in the chloroplast. Phosphatidate phosphatase (n-C14 0) (EC 3.1.3.4), encoded by COBRAProtein197 [Naga_100038g41]. GAP FILL; No references. Neighboring reactions and Subcellular localization prediction methods and indicate that the reaction most likely takes place in the cytosol or chloroplast. Gene matches with C. reinhardtii were identified. Genes from C. reinhardtii.
- 1,2-Diacyl-sn-glycerol (C14:0) + UDP-D-galactose => H+ + Uridine 5'-diphosphate + 1,2-Diacyl-3-O-galactosyl-sn-glycerol (14:0) in the chloroplast. UDPgalactose 1,2-diacylglycerol 3-beta-D-galactosyltransferase (n-C14 0) (EC 2.4.1.46), encoded by COBRAProtein298 [Naga_100092g5]. KEGG R02691.
- 1,2-Diacyl-3-O-galactosyl-sn-glycerol (14:0) + UDP-D-galactose => H+ + Uridine 5'-diphosphate + Digalactosyl-diacylglycerol (C14:0) in the chloroplast. digalactosyldiacylglycerol synthase (n-C14 0) (EC 2.4.1.241), encoded by COBRAProtein81 [Naga_100010g107]. KEGG R04469.
- UDP-6-sulfoquinovose + 1,2-Diacyl-sn-glycerol (C14:0) => Uridine 5'-diphosphate + Sulfoquinovosyl diacylglycerol (C14:0) in the chloroplast. sulfoquinovosyltransferase  (n-C14 0) (EC 2.4.1.-), encoded by COBRAProtein83 [Naga_100010g28]. KEGG R06867.
- H+ + Cytidine 5'-triphosphate + Phosphatidate (14:0) => Diphosphate + CDP-diacylglycerol (n-c14:0) in the chloroplast. CDP-diacylglycerol synthetase (n-C14 0) (EC 2.7.7.41), encoded by COBRAProtein488 [Naga_100819g2] or COBRAProtein7 [Naga_100001g200] or COBRAProtein247 [Naga_100056g35] or COBRAProtein70 [Naga_100008g58] or COBRAProtein21 [Naga_100003g10]. KEGG R01799.
- Hexadecanoyl-CoA + sn-Glycerol 3-phosphate => CoA + 1-hexadecanoyl-sn-glycerol 3-phosphate in the chloroplast. glycerol-3-phosphate: acyl-coa acyltransferase C16:0 (EC 2.3.1.15), encoded by COBRAProtein317 [Naga_100106g21]. KEGG R00851.
- hexadecanoyl-[acp] + 1-hexadecanoyl-sn-glycerol 3-phosphate => Acyl-carrier protein + Phosphatidate (16:0) in the chloroplast. 1-acylglycerol-3-phosphate o-acyltransferase (n-C16:0) (EC 2.3.1.51), encoded by COBRAProtein498 [Naga_100904g1] or COBRAProtein64 [Naga_100007g86].
- H2O + Phosphatidate (16:0) => Orthophosphate + 1,2-Diacyl-sn-glycerol (C16:0) in the chloroplast. Phosphatidate phosphatase (n-C16 0) (EC 3.1.3.4), encoded by COBRAProtein197 [Naga_100038g41]. GAP FILL; No references. Neighboring reactions and Subcellular localization prediction methods and indicate that the reaction most likely takes place in the cytosol or chloroplast. Gene matches with C. reinhardtii were identified. Genes from C. reinhardtii.
- UDP-6-sulfoquinovose + 1,2-Diacyl-sn-glycerol (C16:0) => Uridine 5'-diphosphate + Sulfoquinovosyl diacylglycerol (C16:0) in the chloroplast. sulfoquinovosyltransferase  (n-C16 0) (EC 2.4.1.-), encoded by COBRAProtein83 [Naga_100010g28]. KEGG R06867.
- 1,2-Diacyl-sn-glycerol (C16:0) + UDP-D-galactose => H+ + Uridine 5'-diphosphate + 1,2-Diacyl-3-O-galactosyl-sn-glycerol (16:0) in the chloroplast. UDPgalactose 1,2-diacylglycerol 3-beta-D-galactosyltransferase (n-C16 0) (EC 2.4.1.46), encoded by COBRAProtein298 [Naga_100092g5]. KEGG R02691.
- H+ + Cytidine 5'-triphosphate + Phosphatidate (16:0) => Diphosphate + CDP-diacylglycerol (n-c16:0) in the chloroplast. CDP-diacylglycerol synthetase (n-C16 0) (EC 2.7.7.41), encoded by COBRAProtein488 [Naga_100819g2] or COBRAProtein7 [Naga_100001g200] or COBRAProtein247 [Naga_100056g35] or COBRAProtein70 [Naga_100008g58] or COBRAProtein21 [Naga_100003g10]. KEGG R01799.
- hexadecenoyl-CoA + sn-Glycerol 3-phosphate => CoA + 1-9-Hexadecenoyl-sn-glycerol 3-phosphate in the chloroplast. glycerol-3-phosphate: acyl-coa acyltransferase C16:1(9Z) (EC 2.3.1.15), encoded by COBRAProtein317 [Naga_100106g21]. KEGG R00851.
- Hexadecenoyl-[acp] + 1-9-Hexadecenoyl-sn-glycerol 3-phosphate => Acyl-carrier protein + Phosphatidate (16:1) in the chloroplast. 1-acylglycerol-3-phosphate o-acyltransferase (n-C16:1) (EC 2.3.1.51), encoded by COBRAProtein355 [Naga_100154g3] or COBRAProtein557 [Naga_102294g1] or COBRAProtein125 [Naga_100015g9] or COBRAProtein498 [Naga_100904g1] or COBRAProtein64 [Naga_100007g86]. KEGG R09381.
- H2O + Phosphatidate (16:1) => Orthophosphate + 1,2-Diacyl-sn-glycerol (C16:1) in the chloroplast. Phosphatidate phosphatase (n-C16 1) (EC 3.1.3.4), encoded by COBRAProtein197 [Naga_100038g41]. GAP FILL; No references. Neighboring reactions and Subcellular localization prediction methods and indicate that the reaction most likely takes place in the cytosol or chloroplast. Gene matches with C. reinhardtii were identified. Genes from C. reinhardtii.
- UDP-6-sulfoquinovose + 1,2-Diacyl-sn-glycerol (C16:1) => Uridine 5'-diphosphate + Sulfoquinovosyl diacylglycerol (C16:1) in the chloroplast. sulfoquinovosyltransferase  (n-C16 1) (EC 2.4.1.-), encoded by COBRAProtein83 [Naga_100010g28]. KEGG R06867.
- 1,2-Diacyl-sn-glycerol (C16:1) + UDP-D-galactose => H+ + Uridine 5'-diphosphate + 1,2-Diacyl-3-O-galactosyl-sn-glycerol (16:1) in the chloroplast. UDPgalactose 1,2-diacylglycerol 3-beta-D-galactosyltransferase (n-C16 1) (EC 2.4.1.46), encoded by COBRAProtein298 [Naga_100092g5]. KEGG R02691.
- 1,2-Diacyl-3-O-galactosyl-sn-glycerol (16:1) + UDP-D-galactose => H+ + Uridine 5'-diphosphate + Digalactosyl-diacylglycerol (C16:1) in the chloroplast. digalactosyldiacylglycerol synthase (n-C16 1) (EC 2.4.1.241), encoded by COBRAProtein81 [Naga_100010g107]. KEGG R04469.
- H+ + Cytidine 5'-triphosphate + Phosphatidate (16:1) => Diphosphate + CDP-diacylglycerol (n-c16:1) in the chloroplast. CDP-diacylglycerol synthetase (n-C16 1) (EC 2.7.7.41), encoded by COBRAProtein488 [Naga_100819g2] or COBRAProtein7 [Naga_100001g200] or COBRAProtein247 [Naga_100056g35] or COBRAProtein70 [Naga_100008g58] or COBRAProtein21 [Naga_100003g10]. KEGG R01799.
- sn-Glycerol 3-phosphate + Stearoyl-CoA => CoA + 1-octadecanoyl-sn-glycerol 3-phosphate in the chloroplast. glycerol-3-phosphate: acyl-coa acyltransferase C18:0 (EC 2.3.1.15), encoded by COBRAProtein317 [Naga_100106g21]. KEGG R00851.
- Stearoyl-[acp] + 1-octadecanoyl-sn-glycerol 3-phosphate => Acyl-carrier protein + Phosphatidate (18:0) in the chloroplast. 1-acylglycerol-3-phosphate o-acyltransferase (n-C18:0) (EC 2.3.1.51), encoded by COBRAProtein355 [Naga_100154g3] or COBRAProtein557 [Naga_102294g1] or COBRAProtein125 [Naga_100015g9] or COBRAProtein498 [Naga_100904g1] or COBRAProtein64 [Naga_100007g86]. KEGG R09381.
- H2O + Phosphatidate (18:0) => Orthophosphate + 1,2-Diacyl-sn-glycerol (C18:0) in the chloroplast. Phosphatidate phosphatase (n-C18 0) (EC 3.1.3.4), encoded by COBRAProtein197 [Naga_100038g41]. GAP FILL; No references. Neighboring reactions and Subcellular localization prediction methods and indicate that the reaction most likely takes place in the cytosol or chloroplast. Gene matches with C. reinhardtii were identified. Genes from C. reinhardtii.
- 1,2-Diacyl-sn-glycerol (C18:0) + UDP-D-galactose => H+ + Uridine 5'-diphosphate + 1,2-Diacyl-3-O-galactosyl-sn-glycerol (18:0) in the chloroplast. UDPgalactose 1,2-diacylglycerol 3-beta-D-galactosyltransferase (n-C18) (EC 2.4.1.46), encoded by COBRAProtein771 [NGA_0081800].
- UDP-6-sulfoquinovose + 1,2-Diacyl-sn-glycerol (C18:0) => Uridine 5'-diphosphate + Sulfoquinovosyl diacylglycerol (C18:0) in the chloroplast. Sulfoquinovosyltransferase  (n-C18) (EC 2.4.1.-), no gene assigned.
- H+ + Cytidine 5'-triphosphate + Phosphatidate (18:0) => Diphosphate + CDP-diacylglycerol (n-c18:0) in the chloroplast. CDP-diacylglycerol synthetase (n-C18 2) (EC 2.7.7.41), encoded by COBRAProtein488 [Naga_100819g2] or COBRAProtein7 [Naga_100001g200] or COBRAProtein247 [Naga_100056g35] or COBRAProtein70 [Naga_100008g58] or COBRAProtein21 [Naga_100003g10]. KEGG R01799.
- sn-Glycerol 3-phosphate + (9Z)-Octadecenoyl-CoA => CoA + 1-9-Octadecenoyl-sn-glycerol 3-phosphate in the chloroplast. glycerol-3-phosphate: acyl-coa acyltransferase C18:1 (EC 2.3.1.15), encoded by COBRAProtein317 [Naga_100106g21]. KEGG R00851.
- Octadecenoyl-[acp] + 1-9-Octadecenoyl-sn-glycerol 3-phosphate => Acyl-carrier protein + Phosphatidate (18:1) in the chloroplast. 1-acylglycerol-3-phosphate o-acyltransferase (n-C18:1) (EC 2.3.1.51), encoded by COBRAProtein355 [Naga_100154g3] or COBRAProtein557 [Naga_102294g1] or COBRAProtein125 [Naga_100015g9] or COBRAProtein498 [Naga_100904g1] or COBRAProtein64 [Naga_100007g86]. KEGG R09381.
- H2O + Phosphatidate (18:1) => Orthophosphate + 1,2-Diacyl-sn-glycerol (C18:1) in the chloroplast. Phosphatidate phosphatase (n-C18 1) (EC 3.1.3.4), encoded by COBRAProtein197 [Naga_100038g41]. GAP FILL; No references. Neighboring reactions and Subcellular localization prediction methods and indicate that the reaction most likely takes place in the cytosol or chloroplast. Gene matches with C. reinhardtii were identified. Genes from C. reinhardtii.
- UDP-6-sulfoquinovose + 1,2-Diacyl-sn-glycerol (C18:1) => Uridine 5'-diphosphate + Sulfoquinovosyl diacylglycerol (C18:1) in the chloroplast. sulfoquinovosyltransferase  (n-C18 1) (EC 2.4.1.-), encoded by COBRAProtein83 [Naga_100010g28]. KEGG R06867.
- 1,2-Diacyl-sn-glycerol (C18:1) + UDP-D-galactose => H+ + Uridine 5'-diphosphate + 1,2-Diacyl-3-O-galactosyl-sn-glycerol (18:1) in the chloroplast. UDPgalactose 1,2-diacylglycerol 3-beta-D-galactosyltransferase (n-C18 1) (EC 2.4.1.46), encoded by COBRAProtein298 [Naga_100092g5]. KEGG R02691.
- 1,2-Diacyl-3-O-galactosyl-sn-glycerol (18:1) + UDP-D-galactose => H+ + Uridine 5'-diphosphate + Digalactosyl-diacylglycerol (C18:1) in the chloroplast. digalactosyldiacylglycerol synthase (n-C18 1) (EC 2.4.1.241), encoded by COBRAProtein81 [Naga_100010g107]. KEGG R04469.
- H+ + Cytidine 5'-triphosphate + Phosphatidate (18:1) => Diphosphate + CDP-diacylglycerol (n-c18:1) in the chloroplast. CDP-diacylglycerol synthetase (n-C18 2) (EC 2.7.7.41), encoded by COBRAProtein488 [Naga_100819g2] or COBRAProtein7 [Naga_100001g200] or COBRAProtein247 [Naga_100056g35] or COBRAProtein70 [Naga_100008g58] or COBRAProtein21 [Naga_100003g10]. KEGG R01799.
- (9Z,12Z)-Octadecadienoyl-CoA + sn-Glycerol 3-phosphate => CoA + 1-octadec-9-12-dienoyl-sn-glycerol 3-phosphate in the chloroplast. glycerol-3-phosphate: acyl-coa acyltransferase C18:2 (EC 2.3.1.15), encoded by COBRAProtein317 [Naga_100106g21]. KEGG R00851.
- sn-Glycerol 3-phosphate + (9Z,12Z,15Z)-Octadecatrienoyl-CoA => CoA + (9Z,12Z,15Z)-Octadecenoyl-sn-glycerol-3-phosphate in the chloroplast. glycerol-3-phosphate: acyl-coa acyltransferase C18:3 (EC 2.3.1.15), encoded by COBRAProtein317 [Naga_100106g21]. KEGG R00851.
- sn-Glycerol 3-phosphate + (5Z,8Z,11Z,14Z)-Icosatetraenoyl-CoA => CoA + 1-(5Z,8Z,11Z,14Z)-Eicosapentaenoyl-sn-glycerol-3-phosphate in the chloroplast. glycerol-3-phosphate: acyl-coa acyltransferase C20:4 (EC 2.3.1.15), encoded by COBRAProtein317 [Naga_100106g21]. KEGG R00851.
- sn-Glycerol 3-phosphate + (5Z,8Z,11Z,14Z,17Z)-Icosapentaenoyl-CoA => CoA + 1-(5Z,8Z,11Z,14Z,17Z)-Eicosapentaenoyl-sn-glycerol 3-phosphate in the chloroplast. glycerol-3-phosphate: acyl-coa acyltransferase C20:5 (EC 2.3.1.15), encoded by COBRAProtein317 [Naga_100106g21]. KEGG R00851.
- Myristoyl-[acp] + sn-Glycerol 3-phosphate => Acyl-carrier protein + 1-tetradecanoyl-sn-glycerol 3-phosphate in the chloroplast. glycerol-3-phosphate: acyl-ACP acyltransferase (14:0) (EC 2.3.1.15), encoded by COBRAProtein317 [Naga_100106g21]. KEGG R09380.
- hexadecanoyl-[acp] + sn-Glycerol 3-phosphate => Acyl-carrier protein + 1-hexadecanoyl-sn-glycerol 3-phosphate in the chloroplast. glycerol-3-phosphate: acyl-ACP acyltransferase (16:0) (EC 2.3.1.15), encoded by COBRAProtein317 [Naga_100106g21]. KEGG R09380.
- Hexadecenoyl-[acp] + sn-Glycerol 3-phosphate => Acyl-carrier protein + 1-9-Hexadecenoyl-sn-glycerol 3-phosphate in the chloroplast. glycerol-3-phosphate: acyl-ACP acyltransferase (16:1(9Z)) (EC 2.3.1.15), encoded by COBRAProtein317 [Naga_100106g21]. KEGG R09380.
- Stearoyl-[acp] + sn-Glycerol 3-phosphate => Acyl-carrier protein + 1-octadecanoyl-sn-glycerol 3-phosphate in the chloroplast. glycerol-3-phosphate: acyl-ACP acyltransferase (18:0) (EC 2.3.1.15), encoded by COBRAProtein317 [Naga_100106g21]. KEGG R09380.
- Octadecenoyl-[acp] + sn-Glycerol 3-phosphate => Acyl-carrier protein + 1-9-Octadecenoyl-sn-glycerol 3-phosphate in the chloroplast. glycerol-3-phosphate: acyl-ACP acyltransferase (18:1) (EC 2.3.1.15), encoded by COBRAProtein317 [Naga_100106g21]. KEGG R09380.
- H2O + Glyceryl tributyrate => H+ + 1,2-dibutyrin + Butanoic acid in the chloroplast. Tributyrin caboxylester hydrolase (EC 3.1.1.3), encoded by COBRAProtein295 [Naga_100091g1] or COBRAProtein180 [Naga_100033g26] or COBRAProtein105 [Naga_100013g62] or COBRAProtein478 [Naga_100718g2] or COBRAProtein403 [Naga_100247g4] or COBRAProtein314 [Naga_100104g14] or COBRAProtein309 [Naga_100101g12] or COBRAProtein401 [Naga_100241g4] or COBRAProtein130 [Naga_100016g85] or COBRAProtein373 [Naga_100180g7] or COBRAProtein370 [Naga_100171g1] or COBRAProtein252 [Naga_100062g1] or COBRAProtein146 [Naga_100020g21] or COBRAProtein546 [Naga_101744g1] or COBRAProtein249 [Naga_100057g25] or COBRAProtein457 [Naga_100529g6] or COBRAProtein95 [Naga_100011g88] or COBRAProtein397 [Naga_100233g6] or COBRAProtein549 [Naga_101884g1] or COBRAProtein418 [Naga_100271g1] or COBRAProtein427 [Naga_100331g4] or COBRAProtein98 [Naga_100012g35] or COBRAProtein213 [Naga_100043g24] or COBRAProtein467 [Naga_100598g1] or COBRAProtein262 [Naga_100065g28] or COBRAProtein200 [Naga_100039g12] or COBRAProtein560 [Naga_102309g1] or COBRAProtein442 [Naga_100426g5] or COBRAProtein129 [Naga_100016g73] or COBRAProtein344 [Naga_100144g12] or COBRAProtein220 [Naga_100046g19] or COBRAProtein310 [Naga_100101g8] or COBRAProtein458 [Naga_100530g1] or COBRAProtein71 [Naga_100008g63] or COBRAProtein338 [Naga_100133g7] or COBRAProtein377 [Naga_100193g8] or COBRAProtein219 [Naga_100045g8] or COBRAProtein475 [Naga_100677g1] or COBRAProtein242 [Naga_100055g28] or COBRAProtein351 [Naga_100150g1].
- sn-Glycerol 3-phosphate + (4Z,7Z,10Z,13Z,16Z,19Z)-Docosahexaenoyl-CoA => CoA + (4Z,7Z,10Z,13Z,16Z,19Z)-Docosahexaenoyl-sn-glycerol 3-phosphate in the chloroplast. Glycerol-3-phosphate:acyl-coa acyltransferase C22:6 (Chlamy specific) (EC 2.3.1.15), encoded by COBRAProtein757 [CHLREDRAFT_126704] or COBRAProtein758 [CHLREDRAFT_205741]. Closed in the default model.
- H2O + Phosphatidate (22:6) => Orthophosphate + 1,2-Diacyl-sn-glycerol (C22:6) in the chloroplast. Phosphatidate phosphatase (n-C22:6) (Chlamy specific) (EC 3.1.3.4), encoded by COBRAProtein755 [CHLREDRAFT_108112]. Closed in the default model.
- UDP-D-galactose + 1,2-Diacyl-sn-glycerol (C22:6) => H+ + Uridine 5'-diphosphate + 1,2-Diacyl-3-O-galactosyl-sn-glycerol (22:6) in the chloroplast. UDPgalactose 1,2-diacylglycerol 3-beta-D-galactosyltransferase (n-C22:6) (Chlamy specific) (EC 2.4.1.46), encoded by COBRAProtein769 [CHLREDRAFT_113664]. Closed in the default model.
- UDP-6-sulfoquinovose + 1,2-Diacyl-sn-glycerol (C22:6) => Uridine 5'-diphosphate + Sulfoquinovosyl diacylglycerol (C22:6) in the chloroplast. Sulfoquinovosyltransferase  (n-C22:6) (Chlamy specific) (EC 2.4.1.-), encoded by COBRAProtein772 [CHLREDRAFT_116277] or COBRAProtein773 [CHLREDRAFT_121326]. Closed in the default model.
- UDP-D-galactose + 1,2-Diacyl-sn-glycerol (C22:6) => H+ + Uridine 5'-diphosphate + 1,2-Diacyl-3-O-galactosyl-sn-glycerol (22:6) in the chloroplast. UDPgalactose 1,2-diacylglycerol 3-beta-D-galactosyltransferase (n-C22:6) (Phaeo specific) (EC 2.4.1.46), encoded by COBRAProtein770 [PHATRDRAFT_14125]. Closed in the default model.
- UDP-6-sulfoquinovose + 1,2-Diacyl-sn-glycerol (C22:6) => Uridine 5'-diphosphate + Sulfoquinovosyl diacylglycerol (C22:6) in the chloroplast. Sulfoquinovosyltransferase  (n-C22 6) (Phaeo specific) (EC 2.4.1.-), encoded by COBRAProtein774 [PHATRDRAFT_50356]. Closed in the default model.
- sn-Glycerol 3-phosphate + (4Z,7Z,10Z,13Z,16Z,19Z)-Docosahexaenoyl-CoA => CoA + (4Z,7Z,10Z,13Z,16Z,19Z)-Docosahexaenoyl-sn-glycerol 3-phosphate in the chloroplast. Glycerol-3-phosphate:acyl-coa acyltransferase C22:6 (Phaeo specific) (EC 2.3.1.15), encoded by COBRAProtein759 [PHATRDRAFT_50031] or COBRAProtein760 [PHATRDRAFT_54709]. Closed in the default model.
- H2O + Phosphatidate (22:6) => Orthophosphate + 1,2-Diacyl-sn-glycerol (C22:6) in the chloroplast. Phosphatidate phosphatase (n-C22:6) (Phaeo specific) (EC 3.1.3.4), encoded by COBRAProtein756 [PHATRDRAFT_43773]. Closed in the default model.